SRR9220185.asm1 (Gibbons-Lab/2021_microbiome_course_data): Threonine and Lysine Metabolism
Organism: an organism or community that the file does not name
15 reactions and 19 genes.
The model file names no subsystems; reactions are grouped by the subsystem or pathway that their identifiers have in BiGG, VMH, KEGG or MetaCyc, so a group may be only a fragment of its pathway.

1. Aminopropanol dehydrogenase reversible (APPLDHr), EC 1.1.1.75, 2.3.1.37
   Aminoacetone + H+ + NADH <=> 1-Aminopropan-2-ol + NAD+  (cytosol)
   Genes: k141_167_48

2. Aspartate kinase (ASPK), EC 2.7.2.4
   L-Aspartate + ATP <=> 4-Phospho-L-aspartate + ADP  (cytosol)
   Genes: k141_10_5 or k141_168_13 or k141_83_30

3. Aspartate-semialdehyde dehydrogenase (ASAD), EC 1.2.1.11
   L-Aspartate 4-semialdehyde + NADP+ + Phosphate <=> 4-Phospho-L-aspartate + H+ + NADPH  (cytosol)
   Genes: k141_168_12

4. L-allo-threonine dehydrogenase (ATHRDHr), EC 1.1.1.381
   L-Allo-threonine + NADP+ <=> L-2-Amino-3-oxobutanoate + H+ + NADPH  (cytosol)
   Genes: k141_111_8 or k141_195_66

5. Homoserine dehydrogenase (NADPH) (HSDy), EC 1.1.1.3
   L-Homoserine + NADP+ <=> L-Aspartate 4-semialdehyde + H+ + NADPH  (cytosol)
   Genes: k141_168_13 or k141_83_30

6. Dihydrodipicolinate synthase (DHDPS)
   L-Aspartate 4-semialdehyde + Pyruvate => 2,3-Dihydrodipicolinate + 2 H2O + H+  (cytosol)
   Genes: k141_168_9

7. Dihydrodipicolinate reductase (NADPH) (DHDPRy), EC 1.3.1.26
   2,3-Dihydrodipicolinate + H+ + NADPH => NADP+ + 2,3,4,5-Tetrahydrodipicolinate  (cytosol)
   Genes: k141_168_10

8. Tetrahydrodipicolinate succinylase (THDPS), EC 2.3.1.117
   H2O + Succinyl-CoA + 2,3,4,5-Tetrahydrodipicolinate => CoA + N-Succinyl-2-L-amino-6-oxoheptanedioate  (cytosol)
   Genes: k141_168_11

9. Succinyldiaminopimelate transaminase (SDPTA), EC 2.6.1.17
   2-Oxoglutarate + N-Succinyl-LL-2,6-diaminoheptanedioate <=> L-Glutamate + N-Succinyl-2-L-amino-6-oxoheptanedioate  (cytosol)
   Genes: k141_167_29 or k141_168_15

10. Homoserine kinase (HSK), EC 2.7.1.39
   ATP + L-Homoserine => ADP + H+ + O-Phospho-L-homoserine  (cytosol)
   Genes: k141_157_30

11. Succinyl-diaminopimelate desuccinylase (SDPDS), EC 3.5.1.18
   H2O + N-Succinyl-LL-2,6-diaminoheptanedioate => LL-2,6-Diaminoheptanedioate + Succinate  (cytosol)
   Genes: k141_10_27 or k141_20_30 or k141_95_84

12. Diaminopimelate epimerase (DAPE), EC 5.1.1.7
   LL-2,6-Diaminoheptanedioate <=> Meso-2,6-Diaminoheptanedioate  (cytosol)
   Genes: k141_168_8

13. Diaminopimelate decarboxylase (DAPDC), EC 4.1.1.20
   Meso-2,6-Diaminoheptanedioate + H+ => CO2 + L-Lysine  (cytosol)
   Genes: k141_168_7

14. Threonine aldolase (THRA), EC 4.1.2.48, 4.1.2.5
   L-Threonine => Acetaldehyde + Glycine  (cytosol)
   Genes: k141_98_58

15. L-allo-Threonine Aldolase (THRA2)
   L-Allo-threonine => Acetaldehyde + Glycine  (cytosol)
   Genes: k141_98_58